One subsystem of AGORA 1.03 Escherichia coli UTI89 (UPEC), a genome-scale metabolic model of Escherichia coli UTI89 (UPEC): 136 reactions and 18 genes.

1. 2-methylpropionyl-ACPmalonyl-[acyl-carrier-protein] C-acyltransferase (decarboxylating)
   2-methylpropionyl-ACP,isobutyryl-ACP + H+ + Malonyl-[acyl-carrier protein] => 4-methyl-3-oxo-pentanoyl-ACP + acyl carrier protein + CO2  (cytosol)
   Genes: 364106.8.peg.1293 and 364106.8.peg.1297

2. 4-methyl-3-oxo-pentanoyl-ACPNADP+ oxidoreductase
   4-methyl-3-oxo-pentanoyl-ACP + H+ + NADPH <=> 4-methyl-3-hydroxy-pentanoyl-ACP + NADP+  (cytosol)
   Genes: 364106.8.peg.1295 or 364106.8.peg.2442 or 364106.8.peg.4687

3. 4-methyl-3-hydroxy-pentanoyl-ACP hydro-lyase
   4-methyl-3-hydroxy-pentanoyl-ACP => 4-methyl-trans-pent-2-enoyl-ACP + H2O  (cytosol)
   Genes: 364106.8.peg.322

4. 4-methyl-trans-pent-2-enoyl-ACPNAD+ oxidoreductase (A-specific)
   4-methyl-trans-pent-2-enoyl-ACP + H+ + NADH => 4-methyl-pentanoyl-ACP + NAD+  (cytosol)
   Genes: 364106.8.peg.1599

5. 4-methyl-pentanoyl-ACPmalonyl-[acyl-carrier-protein] C-acyltransferase (decarboxylating)
   4-methyl-pentanoyl-ACP + H+ + Malonyl-[acyl-carrier protein] => 6-methyl-3-oxo-heptanoyl-ACP + acyl carrier protein + CO2  (cytosol)
   Genes: 364106.8.peg.1293 and 364106.8.peg.1297

6. 6-methyl-3-oxo-heptanoyl-ACPNADP+ oxidoreductase
   6-methyl-3-oxo-heptanoyl-ACP + H+ + NADPH <=> 6-methyl-3-hydroxy-heptanoyl-ACP + NADP+  (cytosol)
   Genes: 364106.8.peg.1295 or 364106.8.peg.2442 or 364106.8.peg.4687

7. 6-methyl-3-hydroxy-heptanoyl-ACP hydro-lyase
   6-methyl-3-hydroxy-heptanoyl-ACP => 6-methyl-trans-hept-2-enoyl-ACP + H2O  (cytosol)
   Genes: 364106.8.peg.322

8. 6-methyl-trans-hept-2-enoyl-ACPNAD+ oxidoreductase (A-specific)
   6-methyl-trans-hept-2-enoyl-ACP + H+ + NADH => 6-methyl-heptanoyl-ACP + NAD+  (cytosol)
   Genes: 364106.8.peg.1599

9. 6-methyl-heptanoyl-ACPmalonyl-[acyl-carrier-protein] C-acyltransferase (decarboxylating)
   6-methyl-heptanoyl-ACP + H+ + Malonyl-[acyl-carrier protein] => 8-methyl-3-oxo-nonanoyl-ACP + acyl carrier protein + CO2  (cytosol)
   Genes: 364106.8.peg.1293 and 364106.8.peg.1297

10. 8-methyl-3-oxo-nonanoyl-ACPNADP+ oxidoreductase
   8-methyl-3-oxo-nonanoyl-ACP + H+ + NADPH <=> 8-methyl-3-hydroxy-nonanoyl-ACP + NADP+  (cytosol)
   Genes: 364106.8.peg.1295 or 364106.8.peg.2442 or 364106.8.peg.4687

11. 8-methyl-3-hydroxy-nonanoyl-ACP hydro-lyase
   8-methyl-3-hydroxy-nonanoyl-ACP => 8-methyl-trans-non-2-enoyl-ACP + H2O  (cytosol)
   Genes: 364106.8.peg.322

12. 8-methyl-trans-non-2-enoyl-ACPNAD+ oxidoreductase (A-specific)
   8-methyl-trans-non-2-enoyl-ACP + H+ + NADH => 8-methyl-nonanoyl-ACP + NAD+  (cytosol)
   Genes: 364106.8.peg.1599

13. 8-methyl-nonanoyl-ACPmalonyl-[acyl-carrier-protein] C-acyltransferase (decarboxylating)
   8-methyl-nonanoyl-ACP + H+ + Malonyl-[acyl-carrier protein] => 10-methyl-3-oxo-undecanoyl-ACP + acyl carrier protein + CO2  (cytosol)
   Genes: 364106.8.peg.1293 and 364106.8.peg.1297

14. 10-methyl-3-oxo-undecanoyl-ACPNADP+ oxidoreductase
   10-methyl-3-oxo-undecanoyl-ACP + H+ + NADPH <=> 10-methyl-3-hydroxy-undecanoyl-ACP + NADP+  (cytosol)
   Genes: 364106.8.peg.1295 or 364106.8.peg.2442 or 364106.8.peg.4687

15. 10-methyl-3-hydroxy-undecanoyl-ACP hydro-lyase
   10-methyl-3-hydroxy-undecanoyl-ACP => 10-methyl-trans-undec-2-enoyl-ACP + H2O  (cytosol)
   Genes: 364106.8.peg.322

16. 10-methyl-trans-undec-2-enoyl-ACPNAD+ oxidoreductase (A-specific)
   10-methyl-trans-undec-2-enoyl-ACP + H+ + NADH => 10-methyl-undecanoyl-ACP + NAD+  (cytosol)
   Genes: 364106.8.peg.1599

17. 10-methyl-undecanoyl-ACPmalonyl-[acyl-carrier-protein] C-acyltransferase (decarboxylating)
   10-methyl-undecanoyl-ACP + H+ + Malonyl-[acyl-carrier protein] => 12-methyl-3-oxo-tridecanoyl-ACP + acyl carrier protein + CO2  (cytosol)
   Genes: 364106.8.peg.1293 and 364106.8.peg.1297

18. 12-methyl-3-oxo-tridecanoyl-ACPNADP+ oxidoreductase
   12-methyl-3-oxo-tridecanoyl-ACP + H+ + NADPH <=> 12-methyl-3-hydroxy-tridecanoyl-ACP + NADP+  (cytosol)
   Genes: 364106.8.peg.1295 or 364106.8.peg.2442 or 364106.8.peg.4687

19. 12-methyl-3-hydroxy-tridecanoyl-ACP hydro-lyase
   12-methyl-3-hydroxy-tridecanoyl-ACP => 12-methyl-trans-tridec-2-enoyl-ACP + H2O  (cytosol)
   Genes: 364106.8.peg.322

20. 12-methyl-trans-tridec-2-enoyl-ACPNAD+ oxidoreductase (A-specific)
   12-methyl-trans-tridec-2-enoyl-ACP + H+ + NADH => 12-methyl-tridecanoyl-ACP + NAD+  (cytosol)
   Genes: 364106.8.peg.1599

21. 12-methyl-tridecanoyl-ACPmalonyl-[acyl-carrier-protein] C-acyltransferase (decarboxylating)
   12-methyl-tridecanoyl-ACP + H+ + Malonyl-[acyl-carrier protein] => 14-methyl-3-oxo-pentadecanoyl-ACP + acyl carrier protein + CO2  (cytosol)
   Genes: 364106.8.peg.1293 and 364106.8.peg.1297

22. 14-methyl-3-oxo-pentadecanoyl-ACPNADP+ oxidoreductase
   14-methyl-3-oxo-pentadecanoyl-ACP + H+ + NADPH <=> 14-methyl-3-hydroxy-pentadecanoyl-ACP + NADP+  (cytosol)
   Genes: 364106.8.peg.1295 or 364106.8.peg.2442 or 364106.8.peg.4687

23. 14-methyl-3-hydroxy-pentadecanoyl-ACP hydro-lyase
   14-methyl-3-hydroxy-pentadecanoyl-ACP => 14-methyl-trans-pentadec-2-enoyl-ACP + H2O  (cytosol)
   Genes: 364106.8.peg.322

24. 14-methyl-trans-pentadec-2-enoyl-ACPNAD+ oxidoreductase (A-specific)
   14-methyl-trans-pentadec-2-enoyl-ACP + H+ + NADH => 14-methyl-pentadecanoyl-ACP + NAD+  (cytosol)
   Genes: 364106.8.peg.1599

25. acyl-[acyl-carrier-protein] synthetase  (n-C12:0), EC 6.2.1.
   acyl carrier protein + ATP + laurate => AMP + Dodecanoyl-ACP (n-C12:0ACP) + Diphosphate  (cytosol)

26. 3-oxoacyl-[acyl-carrier-protein] synthase (n-C14:0), EC 2.3.1.86
   Dodecanoyl-ACP (n-C12:0ACP) + H+ + Malonyl-[acyl-carrier protein] => 3-Oxotetradecanoyl-[acyl-carrier protein] + acyl carrier protein + CO2  (cytosol)
   Genes: (364106.8.peg.1293 and 364106.8.peg.1297) or 364106.8.peg.2634

27. 3-oxoacyl-[acyl-carrier-protein] reductase (n-C14:0), EC 1.1.1.100, 2.3.1.-, 2.3.1.85
   3-Oxotetradecanoyl-[acyl-carrier protein] + H+ + NADPH <=> (R)-3-Hydroxytetradecanoyl-[acyl-carrier protein] + NADP+  (cytosol)
   Genes: 364106.8.peg.1295 or 364106.8.peg.2442 or 364106.8.peg.4687

28. 3-hydroxyacyl-[acyl-carrier-protein] dehydratase (n-C14:0), EC 2.3.1.-, 2.3.1.85, 2.3.1.86
   (R)-3-Hydroxytetradecanoyl-[acyl-carrier protein] => H2O + trans-Tetradec-2-enoyl-[acyl-carrier protein]  (cytosol)
   Genes: 364106.8.peg.1095 or 364106.8.peg.322

29. enoyl-[acyl-carrier-protein] reductase (NADH) (n-C14:0), EC 2.3.1.-
   H+ + NADH + trans-Tetradec-2-enoyl-[acyl-carrier protein] => Myristoyl-ACP (n-C14:0ACP) + NAD+  (cytosol)
   Genes: 364106.8.peg.1599

30. 3-oxoacyl-[acyl-carrier-protein] synthase (n-C16:0), EC 2.3.1.86
   H+ + Malonyl-[acyl-carrier protein] + Myristoyl-ACP (n-C14:0ACP) => 3-Oxohexadecanoyl-[acyl-carrier protein] + acyl carrier protein + CO2  (cytosol)
   Genes: (364106.8.peg.1293 and 364106.8.peg.1297) or 364106.8.peg.2634

31. 3-oxoacyl-[acyl-carrier-protein] reductase (n-C16:0), EC 1.1.1.100, 2.3.1.-, 2.3.1.85
   3-Oxohexadecanoyl-[acyl-carrier protein] + H+ + NADPH <=> R-3-hydroxypalmitoyl-[acyl-carrier protein] + NADP+  (cytosol)
   Genes: 364106.8.peg.1295 or 364106.8.peg.2442 or 364106.8.peg.4687

32. 3-hydroxyacyl-[acyl-carrier-protein] dehydratase (n-C16:0), EC 2.3.1.-, 2.3.1.85, 2.3.1.86
   R-3-hydroxypalmitoyl-[acyl-carrier protein] => H2O + trans-Hexadec-2-enoyl-[acyl-carrier protein]  (cytosol)
   Genes: 364106.8.peg.1095 or 364106.8.peg.322

33. enoyl-[acyl-carrier-protein] reductase (NADH) (n-C16:0), EC 1.3.1.9
   H+ + NADH + trans-Hexadec-2-enoyl-[acyl-carrier protein] => NAD+ + Palmitoyl-ACP (n-C16:0ACP)  (cytosol)
   Genes: 364106.8.peg.1599

34. 3-oxoacyl-[acyl-carrier-protein] synthase (n-C18:0), EC 2.3.1.41
   H+ + Malonyl-[acyl-carrier protein] + Palmitoyl-ACP (n-C16:0ACP) => 3-Oxooctadecanoyl-[acyl-carrier protein] + acyl carrier protein + CO2  (cytosol)
   Genes: 364106.8.peg.1293 and 364106.8.peg.1297

35. 3-oxoacyl-[acyl-carrier-protein] reductase (n-C18:0), EC 1.1.1.100
   3-Oxooctadecanoyl-[acyl-carrier protein] + H+ + NADPH <=> (R)-3-Hydroxyoctadecanoyl-[acyl-carrier protein] + NADP+  (cytosol)
   Genes: 364106.8.peg.1295 or 364106.8.peg.2442 or 364106.8.peg.4687

36. 3-hydroxyacyl-[acyl-carrier-protein] dehydratase (n-C18:0), EC 2.3.1.-, 4.2.1.-, 4.2.1.61
   (R)-3-Hydroxyoctadecanoyl-[acyl-carrier protein] => H2O + trans-octadec-2-enoyl-[acyl-carrier protein]  (cytosol)
   Genes: 364106.8.peg.322

37. enoyl-[acyl-carrier-protein] reductase (NADH) (n-C18:0), EC 1.3.1.9
   H+ + NADH + trans-octadec-2-enoyl-[acyl-carrier protein] => NAD+ + Octadecanoyl-ACP (n-C18:0ACP)  (cytosol)
   Genes: 364106.8.peg.1599

38. 3-hydroxy-palmetoyl-ACP synthesis
   2 H+ + Malonyl-[acyl-carrier protein] + Myristoyl-ACP (n-C14:0ACP) + NADPH => R-3-hydroxypalmitoyl-[acyl-carrier protein] + acyl carrier protein + CO2 + NADP+  (cytosol)

39. 3-methylbutanoyl-ACPmalonyl-[acyl-carrier-protein] C-acyltransferase (decarboxylating)
   3-methylbutanoyl-ACP,isovaleryl-ACP + H+ + Malonyl-[acyl-carrier protein] => 5-methyl-3-oxo-hexanoyl-ACP + acyl carrier protein + CO2  (cytosol)
   Genes: 364106.8.peg.1293 and 364106.8.peg.1297

40. 5-methyl-3-oxo-hexanoyl-ACPNADP+ oxidoreductase
   5-methyl-3-oxo-hexanoyl-ACP + H+ + NADPH <=> 5-methyl-3-hydroxy-hexanoyl-ACP + NADP+  (cytosol)
   Genes: 364106.8.peg.1295 or 364106.8.peg.2442 or 364106.8.peg.4687

41. 5-methyl-3-hydroxy-hexanoyl-ACP hydro-lyase
   5-methyl-3-hydroxy-hexanoyl-ACP => 5-methyl-trans-hex-2-enoyl-ACP + H2O  (cytosol)
   Genes: 364106.8.peg.322

42. 5-methyl-trans-hex-2-enoyl-ACPNAD+ oxidoreductase (A-specific)
   5-methyl-trans-hex-2-enoyl-ACP + H+ + NADH => 5-methyl-hexanoyl-ACP + NAD+  (cytosol)
   Genes: 364106.8.peg.1599

43. 5-methyl-hexanoyl-ACPmalonyl-[acyl-carrier-protein] C-acyltransferase (decarboxylating)
   5-methyl-hexanoyl-ACP + H+ + Malonyl-[acyl-carrier protein] => 7-methyl-3-oxo-octanoyl-ACP + acyl carrier protein + CO2  (cytosol)
   Genes: 364106.8.peg.1293 and 364106.8.peg.1297

44. 7-methyl-3-oxo-octanoyl-ACPNADP+ oxidoreductase
   7-methyl-3-oxo-octanoyl-ACP + H+ + NADPH <=> 7-methyl-3-hydroxy-octanoyl-ACP + NADP+  (cytosol)
   Genes: 364106.8.peg.1295 or 364106.8.peg.2442 or 364106.8.peg.4687

45. 7-methyl-3-hydroxy-octanoyl-ACP hydro-lyase
   7-methyl-3-hydroxy-octanoyl-ACP => 7-methyl-trans-oct-2-enoyl-ACP + H2O  (cytosol)
   Genes: 364106.8.peg.322

46. 7-methyl-trans-oct-2-enoyl-ACPNAD+ oxidoreductase (A-specific)
   7-methyl-trans-oct-2-enoyl-ACP + H+ + NADH => 7-methyl-octanoyl-ACP + NAD+  (cytosol)
   Genes: 364106.8.peg.1599

47. 7-methyl-octanoyl-ACPmalonyl-[acyl-carrier-protein] C-acyltransferase (decarboxylating)
   7-methyl-octanoyl-ACP + H+ + Malonyl-[acyl-carrier protein] => 9-methyl-3-oxo-decanoyl-ACP + acyl carrier protein + CO2  (cytosol)
   Genes: 364106.8.peg.1293 and 364106.8.peg.1297

48. 9-methyl-3-oxo-decanoyl-ACPNADP+ oxidoreductase
   9-methyl-3-oxo-decanoyl-ACP + H+ + NADPH <=> 9-methyl-3-hydroxy-decanoyl-ACP + NADP+  (cytosol)
   Genes: 364106.8.peg.1295 or 364106.8.peg.2442 or 364106.8.peg.4687

49. 9-methyl-3-hydroxy-decanoyl-ACP hydro-lyase
   9-methyl-3-hydroxy-decanoyl-ACP => 9-methyl-trans-dec-2-enoyl-ACP + H2O  (cytosol)
   Genes: 364106.8.peg.322

50. 9-methyl-trans-dec-2-enoyl-ACPNAD+ oxidoreductase (A-specific)
   9-methyl-trans-dec-2-enoyl-ACP + H+ + NADH => 9-methyl-decanoyl-ACP + NAD+  (cytosol)
   Genes: 364106.8.peg.1599

51. 9-methyl-decanoyl-ACPmalonyl-[acyl-carrier-protein] C-acyltransferase (decarboxylating)
   9-methyl-decanoyl-ACP + H+ + Malonyl-[acyl-carrier protein] => 11-methyl-3-oxo-dodecanoyl-ACP + acyl carrier protein + CO2  (cytosol)
   Genes: 364106.8.peg.1293 and 364106.8.peg.1297

52. 11-methyl-3-oxo-dodecanoyl-ACPNADP+ oxidoreductase
   11-methyl-3-oxo-dodecanoyl-ACP + H+ + NADPH <=> 11-methyl-3-hydroxy-dodecanoyl-ACP + NADP+  (cytosol)
   Genes: 364106.8.peg.1295 or 364106.8.peg.2442 or 364106.8.peg.4687

53. 11-methyl-3-hydroxy-dodecanoyl-ACP hydro-lyase
   11-methyl-3-hydroxy-dodecanoyl-ACP => 11-methyl-trans-dodec-2-enoyl-ACP + H2O  (cytosol)
   Genes: 364106.8.peg.322

54. 11-methyl-trans-dodec-2-enoyl-ACPNAD+ oxidoreductase (A-specific)
   11-methyl-trans-dodec-2-enoyl-ACP + H+ + NADH => 11-methyl-dodecanoyl-ACP + NAD+  (cytosol)
   Genes: 364106.8.peg.1599

55. 11-methyl-dodecanoyl-ACPmalonyl-[acyl-carrier-protein] C-acyltransferase (decarboxylating)
   11-methyl-dodecanoyl-ACP + H+ + Malonyl-[acyl-carrier protein] => 13-methyl-3-oxo-tetra-decanoyl-ACP + acyl carrier protein + CO2  (cytosol)
   Genes: 364106.8.peg.1293 and 364106.8.peg.1297

56. 13-methyl-3-oxo-tetra-decanoyl-ACPNADP+ oxidoreductase
   13-methyl-3-oxo-tetra-decanoyl-ACP + H+ + NADPH <=> 13-methyl-3-hydroxy-tetra-decanoyl-ACP + NADP+  (cytosol)
   Genes: 364106.8.peg.1295 or 364106.8.peg.2442 or 364106.8.peg.4687

57. 13-methyl-3-hydroxy-tetra-decanoyl-ACP hydro-lyase
   13-methyl-3-hydroxy-tetra-decanoyl-ACP => 13-methyl-trans-tetra-dec-2-enoyl-ACP + H2O  (cytosol)
   Genes: 364106.8.peg.322

58. 13-methyl-trans-tetra-dec-2-enoyl-ACPNAD+ oxidoreductase (A-specific)
   13-methyl-trans-tetra-dec-2-enoyl-ACP + H+ + NADH => 13-methyl-tetra-decanoyl-ACP + NAD+  (cytosol)
   Genes: 364106.8.peg.1599

59. 13-methyl-tetra-decanoyl-ACPmalonyl-[acyl-carrier-protein] C-acyltransferase (decarboxylating)
   13-methyl-tetra-decanoyl-ACP + H+ + Malonyl-[acyl-carrier protein] => 15-methyl-3-oxo-hexa-decanoyl-ACP + acyl carrier protein + CO2  (cytosol)
   Genes: 364106.8.peg.1293 and 364106.8.peg.1297

60. 15-methyl-3-oxo-hexa-decanoyl-ACPNADP+ oxidoreductase
   15-methyl-3-oxo-hexa-decanoyl-ACP + H+ + NADPH <=> 15-methyl-3-hydroxy-hexa-decanoyl-ACP + NADP+  (cytosol)
   Genes: 364106.8.peg.1295 or 364106.8.peg.2442 or 364106.8.peg.4687

61. 15-methyl-3-hydroxy-hexa-decanoyl-ACP hydro-lyase
   15-methyl-3-hydroxy-hexa-decanoyl-ACP => 15-methyl-trans-hexa-dec-2-enoyl-ACP + H2O  (cytosol)
   Genes: 364106.8.peg.322

62. 15-methyl-trans-hexa-dec-2-enoyl-ACPNAD+ oxidoreductase (A-specific)
   15-methyl-trans-hexa-dec-2-enoyl-ACP + H+ + NADH => 15-methyl-hexa-decanoyl-ACP + NAD+  (cytosol)
   Genes: 364106.8.peg.1599

63. 4-methyl-3-oxo-hexanoyl-ACPmalonyl-[acyl-carrier-protein] C-acyltransferase (decarboxylating)
   2-methylbutanoyl-ACP,2-methylbutyryl-ACP + H+ + Malonyl-[acyl-carrier protein] => 4-methyl-3-oxo-hexanoyl-ACP + acyl carrier protein + CO2  (cytosol)
   Genes: 364106.8.peg.1293 and 364106.8.peg.1297

64. 4-methyl-3-oxo-hexanoyl-ACPNADP+ oxidoreductase
   4-methyl-3-oxo-hexanoyl-ACP + H+ + NADPH <=> 4-methyl-3-hydroxy-hexanoyl-ACP + NADP+  (cytosol)
   Genes: 364106.8.peg.1295 or 364106.8.peg.2442 or 364106.8.peg.4687

65. 4-methyl-3-hydroxy-hexanoyl-ACP hydro-lyase
   4-methyl-3-hydroxy-hexanoyl-ACP => 4-methyl-trans-hex-2-enoyl-ACP + H2O  (cytosol)
   Genes: 364106.8.peg.322

66. 4-methyl-trans-hex-2-enoyl-ACPNAD+ oxidoreductase (A-specific)
   4-methyl-trans-hex-2-enoyl-ACP + H+ + NADH => 4-methyl-hexanoyl-ACP + NAD+  (cytosol)
   Genes: 364106.8.peg.1599

67. 4-methyl-hexanoyl-ACPmalonyl-[acyl-carrier-protein] C-acyltransferase (decarboxylating)
   4-methyl-hexanoyl-ACP + H+ + Malonyl-[acyl-carrier protein] => 6-methyl-3-oxo-octanoyl-ACP + acyl carrier protein + CO2  (cytosol)
   Genes: 364106.8.peg.1293 and 364106.8.peg.1297

68. 6-methyl-3-oxo-octanoyl-ACPNADP+ oxidoreductase
   6-methyl-3-oxo-octanoyl-ACP + H+ + NADPH <=> 6-methyl-3-hydroxy-octanoyl-ACP + NADP+  (cytosol)
   Genes: 364106.8.peg.1295 or 364106.8.peg.2442 or 364106.8.peg.4687

69. 6-methyl-3-hydroxy-octanoyl-ACP hydro-lyase
   6-methyl-3-hydroxy-octanoyl-ACP => 6-methyl-trans-oct-2-enoyl-ACP + H2O  (cytosol)
   Genes: 364106.8.peg.322

70. 6-methyl-trans-oct-2-enoyl-ACPNAD+ oxidoreductase (A-specific)
   6-methyl-trans-oct-2-enoyl-ACP + H+ + NADH => 6-methyl-octanoyl-ACP + NAD+  (cytosol)
   Genes: 364106.8.peg.1599

71. 6-methyl-octanoyl-ACPmalonyl-[acyl-carrier-protein] C-acyltransferase (decarboxylating)
   6-methyl-octanoyl-ACP + H+ + Malonyl-[acyl-carrier protein] => 8-methyl-3-oxo-decanoyl-ACP + acyl carrier protein + CO2  (cytosol)
   Genes: 364106.8.peg.1293 and 364106.8.peg.1297

72. 8-methyl-3-oxo-decanoyl-ACPNADP+ oxidoreductase
   8-methyl-3-oxo-decanoyl-ACP + H+ + NADPH <=> 8-methyl-3-hydroxy-decanoyl-ACP + NADP+  (cytosol)
   Genes: 364106.8.peg.1295 or 364106.8.peg.2442 or 364106.8.peg.4687

73. 8-methyl-3-hydroxy-decanoyl-ACP hydro-lyase
   8-methyl-3-hydroxy-decanoyl-ACP => 8-methyl-trans-dec-2-enoyl-ACP + H2O  (cytosol)
   Genes: 364106.8.peg.322

74. 8-methyl-trans-dec-2-enoyl-ACPNAD+ oxidoreductase (A-specific)
   8-methyl-trans-dec-2-enoyl-ACP + H+ + NADH => 8-methyl-decanoyl-ACP + NAD+  (cytosol)
   Genes: 364106.8.peg.1599

75. 8-methyl-decanoyl-ACPmalonyl-[acyl-carrier-protein] C-acyltransferase (decarboxylating)
   8-methyl-decanoyl-ACP + H+ + Malonyl-[acyl-carrier protein] => 10-methyl-3-oxo-dodecanoyl-ACP + acyl carrier protein + CO2  (cytosol)
   Genes: 364106.8.peg.1293 and 364106.8.peg.1297

76. 10-methyl-3-oxo-dodecanoyl-ACPNADP+ oxidoreductase
   10-methyl-3-oxo-dodecanoyl-ACP + H+ + NADPH <=> 10-methyl-3-hydroxy-dodecanoyl-ACP + NADP+  (cytosol)
   Genes: 364106.8.peg.1295 or 364106.8.peg.2442 or 364106.8.peg.4687

77. 10-methyl-3-hydroxy-dodecanoyl-ACP hydro-lyase
   10-methyl-3-hydroxy-dodecanoyl-ACP => 10-methyl-trans-dodec-2-enoyl-ACP + H2O  (cytosol)
   Genes: 364106.8.peg.322

78. 10-methyl-trans-dodec-2-enoyl-ACPNAD+ oxidoreductase (A-specific)
   10-methyl-trans-dodec-2-enoyl-ACP + H+ + NADH => 10-methyl-dodecanoyl-ACP + NAD+  (cytosol)
   Genes: 364106.8.peg.1599

79. 10-methyl-dodecanoyl-ACPmalonyl-[acyl-carrier-protein] C-acyltransferase (decarboxylating)
   10-methyl-dodecanoyl-ACP + H+ + Malonyl-[acyl-carrier protein] => 12-methyl-3-oxo-tetra-decanoyl-ACP + acyl carrier protein + CO2  (cytosol)
   Genes: 364106.8.peg.1293 and 364106.8.peg.1297

80. 12-methyl-3-oxo-tetra-decanoyl-ACPNADP+ oxidoreductase
   12-methyl-3-oxo-tetra-decanoyl-ACP + H+ + NADPH <=> 12-methyl-3-hydroxy-tetra-decanoyl-ACP + NADP+  (cytosol)
   Genes: 364106.8.peg.1295 or 364106.8.peg.2442 or 364106.8.peg.4687

81. 12-methyl-3-hydroxy-tetra-decanoyl-ACP hydro-lyase
   12-methyl-3-hydroxy-tetra-decanoyl-ACP => 12-methyl-trans-tetra-dec-2-enoyl-ACP + H2O  (cytosol)
   Genes: 364106.8.peg.322

82. 12-methyl-trans-tetra-dec-2-enoyl-ACPNAD+ oxidoreductase (A-specific)
   12-methyl-trans-tetra-dec-2-enoyl-ACP + H+ + NADH => 12-methyl-tetra-decanoyl-ACP + NAD+  (cytosol)
   Genes: 364106.8.peg.1599

83. 12-methyl-tetra-decanoyl-ACPmalonyl-[acyl-carrier-protein] C-acyltransferase (decarboxylating)
   12-methyl-tetra-decanoyl-ACP + H+ + Malonyl-[acyl-carrier protein] => 14-methyl-3-oxo-hexa-decanoyl-ACP + acyl carrier protein + CO2  (cytosol)
   Genes: 364106.8.peg.1293 and 364106.8.peg.1297

84. 14-methyl-3-oxo-hexa-decanoyl-ACPNADP+ oxidoreductase
   14-methyl-3-oxo-hexa-decanoyl-ACP + H+ + NADPH <=> 14-methyl-3-hydroxy-hexa-decanoyl-ACP + NADP+  (cytosol)
   Genes: 364106.8.peg.1295 or 364106.8.peg.2442 or 364106.8.peg.4687

85. 14-methyl-3-hydroxy-hexa-decanoyl-ACP hydro-lyase
   14-methyl-3-hydroxy-hexa-decanoyl-ACP => 14-methyl-trans-hexa-dec-2-enoyl-ACP + H2O  (cytosol)
   Genes: 364106.8.peg.322

86. 14-methyl-trans-hexa-dec-2-enoyl-ACPNAD+ oxidoreductase (A-specific)
   14-methyl-trans-hexa-dec-2-enoyl-ACP + H+ + NADH => 14-methyl-hexa-decanoyl-ACP + NAD+  (cytosol)
   Genes: 364106.8.peg.1599

87. 3-hydroxyacyl-CoA dehydratase (3-hydroxyisobutyryl-CoA), EC 4.2.1.17
   2-Methylprop-2-enoyl-CoA + H2O => (S)-3-Hydroxyisobutyryl-CoA  (cytosol)
   Genes: 364106.8.peg.2651 or 364106.8.peg.4321

88. 3-hydroxyacyl-CoA ((R)-3-hydroxybutanoyl-CoA)
   (R)-3-hydroxybutanoyl-CoA(4-) <=> crotonoyl-CoA(4-) + H2O  (cytosol)
   Genes: 364106.8.peg.4500 or 364106.8.peg.4685

89. 3-hydroxyacyl-CoA dehydratase (3-hydroxybutanoyl-CoA), EC 4.2.1.150, 4.2.1.17, 4.2.1.55
   (S)-3-hydroxybutanoyl-CoA(4-) <=> crotonoyl-CoA(4-) + H2O  (cytosol)
   Genes: 364106.8.peg.2651 or 364106.8.peg.4321

90. 2-Methylprop-2-enoyl-CoA (2-Methylbut-2-enoyl-CoA)
   2-methylcrotonoyl-CoA(4-) + H2O <=> (2S,3S)-3-hydroxy-2-methylbutanoyl-CoA(4-)  (cytosol)
   Genes: 364106.8.peg.2651 or 364106.8.peg.4321

91. 3-hydroxyacyl-CoA dehydrogenase (2-Methylacetoacetyl-CoA), EC 1.1.1.178, 1.1.1.35
   (2S,3S)-3-hydroxy-2-methylbutanoyl-CoA(4-) + NAD+ <=> 2-methylacetoacetyl-CoA(4-) + H+ + NADH  (cytosol)
   Genes: 364106.8.peg.2651 or 364106.8.peg.4321

92. fatty-acid--CoA ligase (tetradecanoate)
   ATP + CoA + tetradecanoate (n-C14:0) <=> AMP + Diphosphate + Tetradecanoyl-CoA (n-C14:0CoA)  (cytosol)
   Genes: 364106.8.peg.1937 or 364106.8.peg.2041 or 364106.8.peg.2246 or (364106.8.peg.3367 and 364106.8.peg.3368)

93. fatty-acid--CoA ligase (hexadecanoate), EC 6.2.1.3
   ATP + CoA + Hexadecanoate (n-C16:0) <=> AMP + Palmitoyl-CoA (n-C16:0CoA) + Diphosphate  (cytosol)
   Genes: 364106.8.peg.1937 or 364106.8.peg.2041 or 364106.8.peg.2246 or (364106.8.peg.3367 and 364106.8.peg.3368)

94. Fatty-Acid- Coenzyme A Ligase (Hexadecenoate)
   ATP + CoA + Hexadecenoate (n-C16:1) <=> AMP + Hexadecenoyl-CoA (n-C16:1CoA) + Diphosphate  (cytosol)
   Genes: 364106.8.peg.1937 or 364106.8.peg.2041 or 364106.8.peg.2246 or (364106.8.peg.3367 and 364106.8.peg.3368)

95. fatty-acid--CoA ligase (octadecanoate), EC 6.2.1.3
   ATP + CoA + octadecanoate (n-C18:0) <=> AMP + Diphosphate + Stearoyl-CoA (n-C18:0CoA)  (cytosol)
   Genes: 364106.8.peg.1937 or 364106.8.peg.2041 or 364106.8.peg.2246 or (364106.8.peg.3367 and 364106.8.peg.3368)

96. fatty-acid--CoA ligase (octadecenoate)
   ATP + CoA + octadecenoate (n-C18:1) <=> AMP + Octadecenoyl-CoA (n-C18:1CoA) + Diphosphate  (cytosol)
   Genes: 364106.8.peg.1937 or 364106.8.peg.2041 or 364106.8.peg.2246 or (364106.8.peg.3367 and 364106.8.peg.3368)

97. fatty-acid--CoA ligase (ANTEISO15)
   ATP + CoA + Fatty acid (Anteiso-C15:0) <=> fa4coa,Anteiso-C15:0 CoA Anteisopentadecanoyl-CoA + AMP + Diphosphate  (cytosol)
   Genes: 364106.8.peg.1937 or 364106.8.peg.2041 or 364106.8.peg.2246 or (364106.8.peg.3367 and 364106.8.peg.3368)

98. fatty-acid--CoA ligase (ANTEISO17)
   ATP + CoA + Fatty acid (Anteiso-C17:0) <=> fa12coa,Anteiso-C17:0 CoA Anteisoheptadecanoyl-CoA + AMP + Diphosphate  (cytosol)
   Genes: 364106.8.peg.1937 or 364106.8.peg.2041 or 364106.8.peg.2246 or (364106.8.peg.3367 and 364106.8.peg.3368)

99. fatty-acid--CoA ligase (ISO14)
   ATP + CoA + Fatty acid (Iso-C14:0) <=> AMP + fa1coa,Iso-C14:0 CoA Isotetradecanoyl-CoA + Diphosphate  (cytosol)
   Genes: 364106.8.peg.1937 or 364106.8.peg.2041 or 364106.8.peg.2246 or (364106.8.peg.3367 and 364106.8.peg.3368)

100. fatty-acid--CoA ligase (ISO15)
   ATP + CoA + Fatty acid (Iso-C15:0) <=> AMP + fa3coa,Iso-C15:0 CoA Isopentadecanoyl-CoA + Diphosphate  (cytosol)
   Genes: 364106.8.peg.1937 or 364106.8.peg.2041 or 364106.8.peg.2246 or (364106.8.peg.3367 and 364106.8.peg.3368)

101. fatty-acid--CoA ligase (ISO16)
   ATP + CoA + Fatty acid (iso-C16:0) <=> AMP + fa6coa,Iso-C16:0 CoA Isohexadecanoyl-CoA + Diphosphate  (cytosol)
   Genes: 364106.8.peg.1937 or 364106.8.peg.2041 or 364106.8.peg.2246 or (364106.8.peg.3367 and 364106.8.peg.3368)

102. fatty-acid--CoA ligase (ISO17)
   ATP + CoA + Fatty acid (Iso-C17:0) <=> AMP + fa11coa, Iso-C17:0 CoA Isoheptadecanoyl-CoA + Diphosphate  (cytosol)
   Genes: 364106.8.peg.1937 or 364106.8.peg.2041 or 364106.8.peg.2246 or (364106.8.peg.3367 and 364106.8.peg.3368)

103. 3-hydroxyacyl-CoA dehydrogenase (acetoacetyl-CoA), EC 1.1.1.35
   Acetoacetyl-CoA + H+ + NADH <=> (S)-3-hydroxybutanoyl-CoA(4-) + NAD+  (cytosol)
   Genes: 364106.8.peg.2651 or 364106.8.peg.4321

104. 3-hydroxyacyl-CoA dehydrogenase (3-oxohexanoyl-CoA), EC 1.1.1.211, 1.1.1.35
   3-Oxohexanoyl-CoA + H+ + NADH <=> (S)-3-Hydroxyhexanoyl-CoA + NAD+  (cytosol)
   Genes: 364106.8.peg.2651 or 364106.8.peg.4321

105. 3-hydroxyacyl-CoA dehydratase (3-hydroxyhexanoyl-CoA), EC 4.2.1.17, 4.2.1.74
   (S)-3-Hydroxyhexanoyl-CoA <=> H2O + trans-Hex-2-enoyl-CoA  (cytosol)
   Genes: 364106.8.peg.2651 or 364106.8.peg.4321

106. 3-hydroxyacyl-CoA dehydrogenase (3-oxooctanoyl-CoA), EC 1.1.1.211, 1.1.1.35
   3-Oxooctanoyl-CoA + H+ + NADH <=> (S)-3-Hydroxyoctanoyl-CoA + NAD+  (cytosol)
   Genes: 364106.8.peg.2651 or 364106.8.peg.4321

107. 3-hydroxyacyl-CoA dehydratase (3-hydroxyoctanoyl-CoA), EC 4.2.1.17, 4.2.1.74
   (S)-3-Hydroxyoctanoyl-CoA <=> H2O + trans-Oct-2-enoyl-CoA  (cytosol)
   Genes: 364106.8.peg.2651 or 364106.8.peg.4321

108. 3-hydroxyacyl-CoA dehydrogenase (3-oxodecanoyl-CoA), EC 1.1.1.211, 1.1.1.35
   3-Oxodecanoyl-CoA + H+ + NADH <=> (S)-3-Hydroxydecanoyl-CoA + NAD+  (cytosol)
   Genes: 364106.8.peg.2651 or 364106.8.peg.4321

109. 3-hydroxyacyl-CoA dehydratase (3-hydroxydecanoyl-CoA), EC 4.2.1.17, 4.2.1.74
   (S)-3-Hydroxydecanoyl-CoA <=> trans-Dec-2-enoyl-CoA + H2O  (cytosol)
   Genes: 364106.8.peg.2651 or 364106.8.peg.4321

110. 3-hydroxyacyl-CoA dehydrogenase (3-oxododecanoyl-CoA), EC 1.1.1.211, 1.1.1.35
   3-Oxododecanoyl-CoA + H+ + NADH <=> (S)-3-Hydroxydodecanoyl-CoA + NAD+  (cytosol)
   Genes: 364106.8.peg.2651 or 364106.8.peg.4321

111. 3-hydroxyacyl-CoA dehydratase (3-hydroxydodecanoyl-CoA), EC 4.2.1.17, 4.2.1.74
   (S)-3-Hydroxydodecanoyl-CoA <=> trans-Dodec-2-enoyl-CoA + H2O  (cytosol)
   Genes: 364106.8.peg.2651 or 364106.8.peg.4321

112. 3-hydroxyacyl-CoA dehydrogenase (3-oxotetradecanoyl-CoA), EC 1.1.1.211, 1.1.1.35
   3-Oxotetradecanoyl-CoA + H+ + NADH <=> (S)-3-Hydroxytetradecanoyl-CoA + NAD+  (cytosol)
   Genes: 364106.8.peg.2651 or 364106.8.peg.4321

113. 3-hydroxyacyl-CoA dehydratase (3-hydroxytetradecanoyl-CoA), EC 4.2.1.17, 4.2.1.74
   (S)-3-Hydroxytetradecanoyl-CoA <=> H2O + trans-Tetradec-2-enoyl-CoA  (cytosol)
   Genes: 364106.8.peg.2651 or 364106.8.peg.4321

114. 3-hydroxyacyl-CoA dehydrogenase (3-oxohexadecanoyl-CoA), EC 1.1.1.211, 1.1.1.35
   3-oxopalmitoyl-CoA(4-) + H+ + NADH <=> (S)-3-Hydroxyhexadecanoyl-CoA + NAD+  (cytosol)
   Genes: 364106.8.peg.2651 or 364106.8.peg.4321

115. 3-hydroxyacyl-CoA dehydratase (3-hydroxyhexadecanoyl-CoA), EC 4.2.1.17, 4.2.1.74
   (S)-3-Hydroxyhexadecanoyl-CoA <=> H2O + trans-Hexadec-2-enoyl-CoA  (cytosol)
   Genes: 364106.8.peg.2651 or 364106.8.peg.4321

116. 3-hydroxyadipyl-CoA dehydrogenase (NADH), EC 1.1.1.157, 1.1.1.35
   (3S)-3-Hydroxyadipyl-CoA + NAD+ => H+ + NADH + 3-Oxoadipyl-CoA  (cytosol)
   Genes: 364106.8.peg.2651 or 364106.8.peg.4321

117. beta-ketoacyl-ACP synthase, EC 2.3.1.-, 2.3.1.179, 2.3.1.180
   Acetyl-ACP + H+ + Malonyl-[acyl-carrier protein] => acyl carrier protein + Acetoacetyl-ACP + CO2  (cytosol)
   Genes: (364106.8.peg.1293 and 364106.8.peg.1297) or 364106.8.peg.2634

118. 3-oxoacyl-[acyl-carrier-protein] reductase (n-C4:0), EC 1.1.1.100
   Acetoacetyl-ACP + H+ + NADPH <=> (3R)-3-Hydroxyacyl-[acyl-carrier protein] + NADP+  (cytosol)
   Genes: 364106.8.peg.1295 or 364106.8.peg.2442 or 364106.8.peg.4687

119. 3-hydroxyacyl-[acyl-carrier-protein] dehydratase (n-C4:0), EC 4.2.1.58
   (3R)-3-Hydroxyacyl-[acyl-carrier protein] => But-2-enoyl-[acyl-carrier protein] + H2O  (cytosol)
   Genes: 364106.8.peg.1095 or 364106.8.peg.322

120. enoyl-[acyl-carrier-protein] reductase (NADH) (n-C4:0), EC 2.3.1.-
   But-2-enoyl-[acyl-carrier protein] + H+ + NADH => Butyryl-ACP (n-C4:0ACP) + NAD+  (cytosol)
   Genes: 364106.8.peg.1599

121. 3-oxoacyl-[acyl-carrier-protein] synthase (n-C6:0), EC 2.3.1.86
   Butyryl-ACP (n-C4:0ACP) + H+ + Malonyl-[acyl-carrier protein] => 3-Oxohexanoyl-[acyl-carrier protein] + acyl carrier protein + CO2  (cytosol)
   Genes: (364106.8.peg.1293 and 364106.8.peg.1297) or 364106.8.peg.2634

122. 3-oxoacyl-[acyl-carrier-protein] reductase (n-C6:0), EC 1.1.1.100, 2.3.1.-, 2.3.1.85
   3-Oxohexanoyl-[acyl-carrier protein] + H+ + NADPH <=> (R)-3-Hydroxyhexanoyl-[acyl-carrier protein] + NADP+  (cytosol)
   Genes: 364106.8.peg.1295 or 364106.8.peg.2442 or 364106.8.peg.4687

123. 3-hydroxyacyl-[acyl-carrier-protein] dehydratase (n-C6:0), EC 2.3.1.-, 2.3.1.85, 2.3.1.86
   (R)-3-Hydroxyhexanoyl-[acyl-carrier protein] => H2O + trans-Hex-2-enoyl-[acyl-carrier protein]  (cytosol)
   Genes: 364106.8.peg.1095 or 364106.8.peg.322

124. enoyl-[acyl-carrier-protein] reductase (NADH) (n-C6:0), EC 2.3.1.-
   H+ + NADH + trans-Hex-2-enoyl-[acyl-carrier protein] => Hexanoyl-ACP (n-C6:0ACP) + NAD+  (cytosol)
   Genes: 364106.8.peg.1599

125. 3-oxoacyl-[acyl-carrier-protein] synthase (n-C8:0), EC 2.3.1.86
   H+ + Hexanoyl-ACP (n-C6:0ACP) + Malonyl-[acyl-carrier protein] => 3-Oxooctanoyl-[acyl-carrier protein] + acyl carrier protein + CO2  (cytosol)
   Genes: (364106.8.peg.1293 and 364106.8.peg.1297) or 364106.8.peg.2634

126. 3-oxoacyl-[acyl-carrier-protein] reductase (n-C8:0), EC 1.1.1.100, 2.3.1.-, 2.3.1.85
   3-Oxooctanoyl-[acyl-carrier protein] + H+ + NADPH <=> (R)-3-Hydroxyoctanoyl-[acyl-carrier protein] + NADP+  (cytosol)
   Genes: 364106.8.peg.1295 or 364106.8.peg.2442 or 364106.8.peg.4687

127. 3-hydroxyacyl-[acyl-carrier-protein] dehydratase (n-C8:0), EC 2.3.1.-, 2.3.1.85, 2.3.1.86
   (R)-3-Hydroxyoctanoyl-[acyl-carrier protein] => H2O + trans-Oct-2-enoyl-[acyl-carrier protein]  (cytosol)
   Genes: 364106.8.peg.1095 or 364106.8.peg.322

128. enoyl-[acyl-carrier-protein] reductase (NADH) (n-C8:0), EC 2.3.1.-
   H+ + NADH + trans-Oct-2-enoyl-[acyl-carrier protein] => NAD+ + Octanoyl-ACP (n-C8:0ACP)  (cytosol)
   Genes: 364106.8.peg.1599

129. 3-oxoacyl-[acyl-carrier-protein] synthase (n-C10:0), EC 2.3.1.86
   H+ + Malonyl-[acyl-carrier protein] + Octanoyl-ACP (n-C8:0ACP) => 3-Oxodecanoyl-[acyl-carrier protein] + acyl carrier protein + CO2  (cytosol)
   Genes: (364106.8.peg.1293 and 364106.8.peg.1297) or 364106.8.peg.2634

130. 3-oxoacyl-[acyl-carrier-protein] reductase (n-C10:0), EC 1.1.1.100, 2.3.1.-, 2.3.1.85
   3-Oxodecanoyl-[acyl-carrier protein] + H+ + NADPH <=> (R)-3-Hydroxydecanoyl-[acyl-carrier protein] + NADP+  (cytosol)
   Genes: 364106.8.peg.1295 or 364106.8.peg.2442 or 364106.8.peg.4687

131. 3-hydroxyacyl-[acyl-carrier-protein] dehydratase (n-C10:0), EC 2.3.1.-, 2.3.1.85, 2.3.1.86
   (R)-3-Hydroxydecanoyl-[acyl-carrier protein] => H2O + trans-Dec-2-enoyl-[acyl-carrier protein]  (cytosol)
   Genes: 364106.8.peg.1095 or 364106.8.peg.322

132. enoyl-[acyl-carrier-protein] reductase (NADH) (n-C10:0), EC 2.3.1.-
   H+ + NADH + trans-Dec-2-enoyl-[acyl-carrier protein] => Decanoyl-ACP (n-C10:0ACP) + NAD+  (cytosol)
   Genes: 364106.8.peg.1599

133. 3-oxoacyl-[acyl-carrier-protein] synthase (n-C12:0), EC 2.3.1.86
   Decanoyl-ACP (n-C10:0ACP) + H+ + Malonyl-[acyl-carrier protein] => 3-Oxododecanoyl-[acyl-carrier protein] + acyl carrier protein + CO2  (cytosol)
   Genes: (364106.8.peg.1293 and 364106.8.peg.1297) or 364106.8.peg.2634

134. 3-oxoacyl-[acyl-carrier-protein] reductase (n-C12:0), EC 1.1.1.100, 2.3.1.-, 2.3.1.85
   3-Oxododecanoyl-[acyl-carrier protein] + H+ + NADPH <=> (R)-3-Hydroxydodecanoyl-[acyl-carrier protein] + NADP+  (cytosol)
   Genes: 364106.8.peg.1295 or 364106.8.peg.2442 or 364106.8.peg.4687

135. 3-hydroxyacyl-[acyl-carrier-protein] dehydratase (n-C12:0), EC 2.3.1.-, 2.3.1.85, 2.3.1.86
   (R)-3-Hydroxydodecanoyl-[acyl-carrier protein] => H2O + trans-Dodec-2-enoyl-[acyl-carrier protein]  (cytosol)
   Genes: 364106.8.peg.1095 or 364106.8.peg.322

136. enoyl-[acyl-carrier-protein] reductase (NADH) (n-C12:0), EC 2.3.1.-
   H+ + NADH + trans-Dodec-2-enoyl-[acyl-carrier protein] => Dodecanoyl-ACP (n-C12:0ACP) + NAD+  (cytosol)
   Genes: 364106.8.peg.1599

Subsystem: Fatty acid synthesis